Carbon fixation in photosynthetic organisms in Corynebacterium minutissimum
Subsystem of 38301.0 (lanl/friendlyNets), a genome-scale metabolic model of Corynebacterium minutissimum. It holds 3 reactions and 2 genes.
The model file names no subsystems; reactions are grouped by the subsystem or pathway that their identifiers have in BiGG, VMH, KEGG or MetaCyc, so a group may be only a fragment of its pathway.

- Sedoheptulose 1,7-bisphosphate <=> D-Erythrose4-phosphate + Glycerone-phosphate in the cytosol. Sedoheptulose 1,7-bisphosphate D-glyceraldehyde-3-phosphate-lyase (EC 4.1.2.-, 4.1.2.13), encoded by SQH98473.1.
- D-fructose-6-phosphate + Glyceraldehyde3-phosphate <=> D-Xylulose5-phosphate + D-Erythrose4-phosphate in the cytosol. D-Fructose 6-phosphate:D-glyceraldehyde-3-phosphate glycolaldehyde transferase (EC 2.2.1.1), encoded by SQI00013.1.
- Phosphate + 6-O-phosphonato-beta-D-fructofuranose => H2O + Acetylphosphate + D-Erythrose4-phosphate in the cytosol. D-fructose-6-phosphate D-erythrose-4-phosphate-lyase (adding phosphate, acetyl-phosphate-forming) (EC 4.1.2.22), no gene assigned.